L_lactis_NZ9000 (DriesClose/Validation-PaRMMoSaHN): L-phenylalanine degradation II (anaerobic)
Organism: an organism or community that the file does not name
5 reactions and 4 genes.

1. L-Tryptophan:2-oxoglutarate aminotransferase (rxn00483_c0), EC 2.6.1.1, 2.6.1.57, 2.6.1.27
   2-Oxoglutarate + L-Tryptophan <-> L-Glutamate + Indolepyruvate  (cytosol)
   Genes: KDHFCO_00365 or KDHFCO_00920 or KDHFCO_10455
   KEGG R00684; MetaNetX MNXR104947

2. L-Phenylalanine:2-oxoglutarate aminotransferase (rxn00493_c0), EC 2.6.1.1, 2.6.1.57, 2.6.1.27
   2-Oxoglutarate + L-Phenylalanine <-> L-Glutamate + Phenylpyruvate  (cytosol)
   Genes: KDHFCO_00365 or KDHFCO_00920 or KDHFCO_10455
   MetaNetX MNXR102631

3. 5-Hydroxy-L-tryptophan:2-oxoglutarate aminotransferase (rxn01947_c0), EC 2.6.1.1, 2.6.1.57, 2.6.1.27
   2-Oxoglutarate + 5-Hydroxy-L-tryptophan <-> L-Glutamate + 5-Hydroxyindolepyruvate  (cytosol)
   Genes: KDHFCO_00365 or KDHFCO_00920 or KDHFCO_10455
   MetaNetX MNXR107675

4. phenylpyruvate carboxy-lyase (phenylacetaldehyde-forming) (rxn01003_c0), EC 4.1.1.43
   H+ + Phenylpyruvate -> CO2 + alpha-Tolualdehyde  (cytosol)
   Genes: KDHFCO_00400
   MetaNetX MNXR103152

5. 3-(indol-3-yl)pyruvate carboxy-lyase [(2-indol-3-yl)acetaldehyde-forming] (rxn01450_c0), EC 4.1.1.43
   H+ + Indolepyruvate -> CO2 + Indoleacetaldehyde  (cytosol)
   Genes: KDHFCO_00400
   KEGG R01974; MetaNetX MNXR100837

Genes: KDHFCO_00365, KDHFCO_00920, KDHFCO_10455, KDHFCO_00400